One subsystem of EMBL GEMs Parapedobacter koreensis Jip14, a genome-scale metabolic model of Parapedobacter koreensis Jip14: 6 reactions and 8 genes.
The model file names no subsystems; reactions are grouped by the subsystem or pathway that their identifiers have in BiGG, VMH, KEGG or MetaCyc, so a group may be only a fragment of its pathway.

1. Malate synthase, EC 2.3.3.9
   Acetyl-CoA + Glyoxylate + H2O -> CoA + H+ + L-Malate  (cytosol)
   Genes: WP_090602621.1 or WP_090605997.1 or WP_090609417.1

2. Malic enzyme (NADP), EC 1.1.1.40
   L-Malate + NADP+ -> CO2 + NADPH + Pyruvate  (cytosol)
   Genes: WP_090607474.1

3. Inorganic diphosphatase, EC 3.6.1.1
   H2O + Diphosphate -> H+ + 2 Phosphate  (cytosol)
   Genes: WP_090608933.1 or WP_090609046.1

4. Inorganic triphosphatase, EC 3.6.1.25
   H2O + Inorganic triphosphate -> H+ + Phosphate + Diphosphate  (cytosol)
   Genes: WP_090608933.1 or WP_090609046.1

5. Phosphoenolpyruvate carboxylase, EC 4.1.1.31
   CO2 + H2O + Phosphoenolpyruvate -> H+ + Oxaloacetate + Phosphate  (cytosol)
   Genes: WP_090609041.1

6. Phosphoenolpyruvate carboxykinase, EC 4.1.1.49
   ATP + Oxaloacetate -> ADP + CO2 + Phosphoenolpyruvate  (cytosol)
   Genes: WP_090603206.1

Subsystem: Anaplerotic Reactions